One subsystem of Yersinia pestis Pestoides F (ModelSEED/ProjectNotebooks), a genome-scale metabolic model of Yersinia pestis Pestoides F: 17 reactions and 17 genes.
The model file names no subsystems; reactions are grouped by the subsystem or pathway that their identifiers have in BiGG, VMH, KEGG or MetaCyc, so a group may be only a fragment of its pathway.

1. chorismate pyruvate-lyase (4-hydroxybenzoate-forming), EC 4.1.3.40
   Chorismate => 4-Hydroxybenzoate + Pyruvate  (cytosol)
   Genes: peg_3589

2. Hydroxybenzoate octaprenyltransferase, EC 2.5.1.-, 2.5.1.39
   4-Hydroxybenzoate + Farnesylfarnesylgeraniol => 3-Octaprenyl-4-hydroxybenzoate + PPi  (cytosol)
   Genes: peg_3588

3. Octaprenyl-hydroxybenzoate decarboxylase, EC 4.1.1.-
   3-Octaprenyl-4-hydroxybenzoate + H+ => 2-Octaprenylphenol + CO2  (cytosol)
   Genes: peg_3330 or peg_2024

4. rxn03394, EC 1.14.13.-
   O2 + 2-Octaprenylphenol + NADPH + H+ => 2-Octaprenyl-6-hydroxyphenol + H2O + NADP  (cytosol)
   Genes: peg_3337

5. 2-octaprenyl-6-hydroxyphenol methylase, EC 2.1.1.222
   S-Adenosyl-L-methionine + 2-Octaprenyl-6-hydroxyphenol <=> 2-Octaprenyl-6-methoxyphenol + S-Adenosyl-homocysteine + H+  (cytosol)
   Genes: peg_2485

6. 3-demethylubiquinone-9 3-o-methyltransferase, EC 2.1.1.64
   S-Adenosyl-L-methionine + 2-Octaprenyl-3-methyl-5-hydroxy-6-methoxy-1,4-benzoquinone <=> S-Adenosyl-homocysteine + Ubiquinone-8  (cytosol)
   Genes: peg_2485

7. L-Tyrosine:2-oxoglutarate aminotransferase, EC 2.6.1.1, 2.6.1.5, 2.6.1.57
   L-Tyrosine + 2-Oxoglutarate <=> p-hydroxyphenylpyruvate + L-Glutamate  (cytosol)
   Genes: peg_3577 or peg_1506

8. Chorismate hydroxymutase, EC 5.4.4.2, 5.4.99.6
   Chorismate <=> Isochorismate  (cytosol)
   Genes: peg_1975

9. 2-succinyl-5-enolpyruvyl-6-hydroxy-3-cyclohexene-1-carboxylate, EC 2.2.1.9
   Isochorismate + 2-Oxoglutarate + H+ => CO2 + 2-Succinyl-5-enolpyruvyl-6-hydroxy-3-cyclohexene-1-carboxylate  (cytosol)
   Genes: peg_1974

10. 2-succinyl-6-hydroxy-2,4-cyclohexadiene-1-carboxylate synthase, EC 4.2.99.20
   2-Succinyl-5-enolpyruvyl-6-hydroxy-3-cyclohexene-1-carboxylate => SHCHC + Pyruvate  (cytosol)
   Genes: peg_1973

11. O-succinylbenzoate-CoA synthase, EC 4.2.1.113
   SHCHC => H2O + Succinylbenzoate  (cytosol)
   Genes: peg_1971

12. O-Succinylbenzoate:CoA ligase (AMP-forming), EC 6.2.1.26
   Succinylbenzoate + H+ + ATP + CoA => Succinylbenzoyl-CoA + PPi + AMP  (cytosol)
   Genes: peg_1970

13. rxn05024, EC 4.1.3.36
   Succinylbenzoyl-CoA + H+ => H2O + 1,4-Dihydroxy-2-naphthoyl-CoA  (cytosol)
   Genes: peg_1972

14. rxn03397, EC 2.1.1.201
   S-Adenosyl-L-methionine + 2-Octaprenyl-6-methoxy-1,4-benzoquinone => S-Adenosyl-homocysteine + H+ + 2-Octaprenyl-3-methyl-6-methoxy-1,4-benzoquinone  (cytosol)
   Genes: peg_3339

15. 2-Octaprenyl-3-methyl-6-methoxy-1,4-benzoquinone ,NADPH2:oxygen, EC 1.14.13.-
   O2 + NADPH + 2-Octaprenyl-3-methyl-6-methoxy-1,4-benzoquinone => H2O + 2-Octaprenyl-3-methyl-5-hydroxy-6-methoxy-1,4-benzoquinone + NADP  (cytosol)
   Genes: peg_763

16. rxn04673, EC 2.5.1.-
   1-4-Dihydroxy-2-naphthoate + Phytyl diphosphate => PPi + CO2 + H+ + Demethylphylloquinone  (cytosol)
   Genes: peg_3725

17. rxn04674, EC 2.1.1.163
   S-Adenosyl-L-methionine + Demethylphylloquinone => S-Adenosyl-homocysteine + H+ + Vitamin K1  (cytosol)
   Genes: peg_3339

Genes: peg_3589, peg_3577, peg_1506, peg_3588, peg_1975, peg_763, peg_1974, peg_1972, peg_1973, peg_2485, peg_1970, peg_1971, peg_3337, peg_3330, peg_2024, peg_3339, peg_3725

Subsystem: Ubiquinone and other terpenoid-quinone biosynthesis